One subsystem of AGORA2 Escherichia coli P0304777 8, a genome-scale metabolic model of Escherichia coli P0304777 8, version 2.01: 3 reactions and 1 gene.

- Water + 1D-myo-inositol 1-phosphate(2-) => myo-inositol + hydrogenphosphate in the cytosol. Myo-Inositol 1-Phosphatase (EC 3.1.3.25), encoded by ECP03047778_RS13100. Rhea 27673; KEGG R01185; MetaNetX MNXR101570.
- Water + 1D-myo-inositol 3-phosphate(2-) => myo-inositol + hydrogenphosphate in the cytosol. Myo-Inositol 3-Phosphatase (EC 3.1.3.25), encoded by ECP03047778_RS13100. Rhea 30742; KEGG R01187; MetaNetX MNXR101574.
- Water + 1D-myo-inositol 4-phosphate(2-) => myo-inositol + hydrogenphosphate in the cytosol. Myo-Inositol 4-Phosphatase (EC 3.1.3.25), encoded by ECP03047778_RS13100. Rhea 30738; KEGG R01186; MetaNetX MNXR101579.

Subsystem: Inositol phosphate metabolism